Brevundimonas-naejangsanensis (paromita98/RECONSTRUCTION-OF-GENOME-SCALE-METABOLIC-MODEL): streptorubin B biosynthesis
Organism: Brevundimonas naejangsanensis
59 reactions and 9 genes.

reaction | equation | compartment | EC | gene rule | PMID
Dodecanoyl-[acyl-carrier protein]:malonyl-CoA C-acyltransferase(decarboxylating, oxoacyl- and enoyl-reducing) | H+ + NADH + (2E)-Dodecenoyl-[acp] -> NAD + Dodecanoyl-ACP | cytosol | 2.3.1.86 | NZ_CP032707_1_1225646_1224900 or NZ_CP032707_1_187914_189416 or NZ_CP032707_1_2546047_2547633 | -
dodecanoyl-[acyl-carrier-protein]:malonyl-[acyl-carrier-protein] C-acyltransferase (decarboxylating) | H+ + Dodecanoyl-ACP + Malonyl-acyl-carrierprotein- -> CO2 + 3-oxotetradecanoyl-acp + ACP | cytosol | 2.3.1.179, 2.3.1.41 | NZ_CP032707_1_187914_189416 or NZ_CP032707_1_2507340_2506090 or NZ_CP032707_1_2546047_2547633 or NZ_CP032707_1_2792809_2791844 or NZ_CP032707_1_32510_31239 or NZ_CP032707_1_981574_982797 | -
(3R)-3-Hydroxytetradecanoyl-[acyl-carrier-protein]:NADP+ oxidoreductase | NADP + HMA <-> H+ + NADPH + 3-oxotetradecanoyl-acp | cytosol | 2.3.1.86 | NZ_CP032707_1_187914_189416 or NZ_CP032707_1_2546047_2547633 or NZ_CP032707_1_33795_33058 | -
acetyl-CoA:[acyl-carrier-protein] S-acetyltransferase | Acetyl-CoA + ACP <-> CoA + Acetyl-ACP | cytosol | 2.3.1.180 | NZ_CP032707_1_187914_189416 or NZ_CP032707_1_2546047_2547633 or NZ_CP032707_1_2792809_2791844 | -
Acyl-[acyl-carrier-protein]:malonyl-[acyl-carrier-protein] C-acyltransferase (decarboxylating) | H+ + Malonyl-acyl-carrierprotein- + Acetyl-ACP -> CO2 + Acetoacetyl-ACP + ACP | cytosol | 2.3.1.179, 2.3.1.41 | NZ_CP032707_1_187914_189416 or NZ_CP032707_1_2507340_2506090 or NZ_CP032707_1_2546047_2547633 or NZ_CP032707_1_2792809_2791844 or NZ_CP032707_1_32510_31239 or NZ_CP032707_1_981574_982797 | -
(3R)-3-Hydroxybutanoyl-[acyl-carrier protein]:NADP+ oxidoreductase | NADP + (R)-3-Hydroxybutanoyl-[acyl-carrier protein] <-> H+ + NADPH + Acetoacetyl-ACP | cytosol | 2.3.1.86 | NZ_CP032707_1_187914_189416 or NZ_CP032707_1_2546047_2547633 or NZ_CP032707_1_33795_33058 | -
(3R)-3-Hydroxybutanoyl-[acyl-carrier-protein] hydro-lyase | (R)-3-Hydroxybutanoyl-[acyl-carrier protein] -> H2O + But-2-enoyl-[acyl-carrier protein] | cytosol | 4.2.1.59, 4.2.1.58, 4.2.1.60, 4.2.1.61 | NZ_CP032707_1_980989_981471 | -
Butyryl-[acyl-carrier protein]:malonyl-CoA C-acyltransferase(decarboxylating, oxoacyl- and enoyl-reducing) | H+ + NADH + But-2-enoyl-[acyl-carrier protein] -> NAD + Butyryl-ACP | cytosol | 2.3.1.86 | NZ_CP032707_1_1225646_1224900 or NZ_CP032707_1_187914_189416 or NZ_CP032707_1_2546047_2547633 | -
butyryl-[acyl-carrier protein]:malonyl-[acyl-carrier-protein] C-acyltransferase (decarboxylating) | H+ + Butyryl-ACP + Malonyl-acyl-carrierprotein- -> CO2 + 3-Oxohexanoyl-[acp] + ACP | cytosol | 2.3.1.179, 2.3.1.41 | NZ_CP032707_1_187914_189416 or NZ_CP032707_1_2507340_2506090 or NZ_CP032707_1_2546047_2547633 or NZ_CP032707_1_2792809_2791844 or NZ_CP032707_1_32510_31239 or NZ_CP032707_1_981574_982797 | -
(3R)-3-Hydroxyhexanoyl-[acyl-carrier-protein]:NADP+ oxidoreductase | NADP + D-3-Hydroxyhexanoyl-[acp] <-> H+ + NADPH + 3-Oxohexanoyl-[acp] | cytosol | 2.3.1.86 | NZ_CP032707_1_187914_189416 or NZ_CP032707_1_2546047_2547633 or NZ_CP032707_1_33795_33058 | -
3-hydroxyacyl-[acyl-carrier-protein] dehydratase (n-C4:0) | (R)-3-Hydroxyacyl-[acyl-carrier protein] <-> H2O + But-2-enoyl-[acyl-carrier protein] | cytosol | 4.2.1.59, 4.2.1.58, 4.2.1.60, 4.2.1.61 | NZ_CP032707_1_980989_981471 | -
(3R)-3-Hydroxybutanoyl-[acyl-carrier-protein] hydro-lyase | D-3-Hydroxyhexanoyl-[acp] <-> H2O + (2E)-Hexenoyl-[acp] | cytosol | 2.3.1.86 | NZ_CP032707_1_187914_189416 or NZ_CP032707_1_2546047_2547633 or NZ_CP032707_1_980989_981471 | -
Hexanoyl-[acyl-carrier protein]:malonyl-CoA C-acyltransferase(decarboxylating, oxoacyl- and enoyl-reducing) | H+ + NADH + (2E)-Hexenoyl-[acp] -> NAD + Hexanoyl-ACP | cytosol | 2.3.1.86 | NZ_CP032707_1_1225646_1224900 or NZ_CP032707_1_187914_189416 or NZ_CP032707_1_2546047_2547633 | -
hexanoyl-[acyl-carrier protein]:malonyl-[acyl-carrier-protein] C-acyltransferase (decarboxylating) | H+ + Hexanoyl-ACP + Malonyl-acyl-carrierprotein- -> CO2 + 3-oxooctanoyl-acp + ACP | cytosol | 2.3.1.179, 2.3.1.41 | NZ_CP032707_1_187914_189416 or NZ_CP032707_1_2507340_2506090 or NZ_CP032707_1_2546047_2547633 or NZ_CP032707_1_2792809_2791844 or NZ_CP032707_1_32510_31239 or NZ_CP032707_1_981574_982797 | -
(3R)-3-Hydroxyoctanoyl-[acyl-carrier-protein]:NADP+ oxidoreductase | NADP + (R)-3-Hydroxyoctanoyl-[acyl-carrier protein] <-> H+ + NADPH + 3-oxooctanoyl-acp | cytosol | 2.3.1.86 | NZ_CP032707_1_187914_189416 or NZ_CP032707_1_2546047_2547633 or NZ_CP032707_1_33795_33058 | -
(3R)-3-Hydroxypalmitoyl-[acyl-carrier-protein] hydro-lyase | R-3-hydroxypalmitoyl-acyl-carrierprotein- <-> H2O + (2E)-Hexadecenoyl-[acp] | cytosol | 2.3.1.86 | NZ_CP032707_1_187914_189416 or NZ_CP032707_1_2546047_2547633 or NZ_CP032707_1_980989_981471 | -
Hexadecanoyl-[acyl-carrier protein]:malonyl-CoA C-acyltransferase(decarboxylating, oxoacyl- and enoyl-reducing) | H+ + NADH + (2E)-Hexadecenoyl-[acp] -> NAD + hexadecanoyl-acp | cytosol | 2.3.1.86 | NZ_CP032707_1_1225646_1224900 or NZ_CP032707_1_187914_189416 or NZ_CP032707_1_2546047_2547633 | -
trans hexadecenoyl-[acp] reductase | H+ + NADH + (2E)-Hexadecenoyl-[acp] -> NAD + Palmitoyl-ACP | cytosol | 1.3.1.9 | NZ_CP032707_1_1225646_1224900 | -
3-oxoacyl-[acyl-carrier-protein] synthase (n-C18:0) | H+ + Malonyl-acyl-carrierprotein- + Palmitoyl-ACP -> CO2 + ACP + 3-Oxooctadecanoyl-[acyl-carrier protein] | cytosol | 2.3.1.179, 2.3.1.41 | NZ_CP032707_1_2507340_2506090 or NZ_CP032707_1_32510_31239 or NZ_CP032707_1_981574_982797 | -
3-oxoacyl-[acyl-carrier-protein] reductase (n-C18:0) | H+ + NADPH + 3-Oxooctadecanoyl-[acyl-carrier protein] <-> NADP + R-3-Hydroxyoctadecanoyl-acyl-carrierprotein- | cytosol | 1.1.1.100 | NZ_CP032707_1_33795_33058 | -
3-hydroxyacyl-[acyl-carrier-protein] dehydratase (n-C18:0) | R-3-Hydroxyoctadecanoyl-acyl-carrierprotein- -> H2O + trans-octadec-2-enoyl-[acyl-carrier protein] | cytosol | 4.2.1.59, 4.2.1.58, 4.2.1.60, 4.2.1.61 | NZ_CP032707_1_980989_981471 | -
(3R)-3-Hydroxybutanoyl-[acyl-carrier-protein] hydro-lyase | (R)-3-Hydroxyoctanoyl-[acyl-carrier protein] -> H2O + (2E)-Octenoyl-[acp] | cytosol | 2.3.1.86 | NZ_CP032707_1_187914_189416 or NZ_CP032707_1_2546047_2547633 or NZ_CP032707_1_980989_981471 | -
Octanoyl-[acyl-carrier protein]:malonyl-CoA C-acyltransferase(decarboxylating, oxoacyl- and enoyl-reducing) | H+ + NADH + (2E)-Octenoyl-[acp] -> NAD + Octanoyl-ACP | cytosol | 2.3.1.86 | NZ_CP032707_1_1225646_1224900 or NZ_CP032707_1_187914_189416 or NZ_CP032707_1_2546047_2547633 | -
Octanoyl-[acyl-carrier protein]:malonyl-[acyl-carrier-protein] C-acyltransferase (decarboxylating) | H+ + Octanoyl-ACP + Malonyl-acyl-carrierprotein- -> CO2 + 3-oxodecanoyl-acp + ACP | cytosol | 2.3.1.179, 2.3.1.41 | NZ_CP032707_1_187914_189416 or NZ_CP032707_1_2507340_2506090 or NZ_CP032707_1_2546047_2547633 or NZ_CP032707_1_2792809_2791844 or NZ_CP032707_1_32510_31239 or NZ_CP032707_1_981574_982797 | -
(3R)-3-Hydroxydecanoyl-[acyl-carrier-protein]:NADP+ oxidoreductase | H+ + NADPH + 3-oxodecanoyl-acp -> NADP + (R)-3-Hydroxydecanoyl-[acyl-carrier protein] | cytosol | 2.3.1.86 | NZ_CP032707_1_187914_189416 or NZ_CP032707_1_2546047_2547633 or NZ_CP032707_1_33795_33058 | -
(3R)-3-Hydroxybutanoyl-[acyl-carrier-protein] hydro-lyase | (R)-3-Hydroxydecanoyl-[acyl-carrier protein] <-> H2O + (2E)-Decenoyl-[acp] | cytosol | 2.3.1.86 | NZ_CP032707_1_187914_189416 or NZ_CP032707_1_2546047_2547633 or NZ_CP032707_1_980989_981471 | -
Decanoyl-[acyl-carrier protein]:malonyl-CoA C-acyltransferase(decarboxylating, oxoacyl- and enoyl-reducing) | H+ + NADH + (2E)-Decenoyl-[acp] -> NAD + Decanoyl-ACP | cytosol | 2.3.1.86 | NZ_CP032707_1_1225646_1224900 or NZ_CP032707_1_187914_189416 or NZ_CP032707_1_2546047_2547633 | -
Decanoyl-[acyl-carrier protein]:malonyl-[acyl-carrier-protein] C-acyltransferase (decarboxylating) | H+ + Decanoyl-ACP + Malonyl-acyl-carrierprotein- -> CO2 + 3-oxododecanoyl-acp + ACP | cytosol | 2.3.1.179, 2.3.1.41 | NZ_CP032707_1_187914_189416 or NZ_CP032707_1_2507340_2506090 or NZ_CP032707_1_2546047_2547633 or NZ_CP032707_1_2792809_2791844 or NZ_CP032707_1_32510_31239 or NZ_CP032707_1_981574_982797 | -
(3R)-3-Hydroxydodecanoyl-[acyl-carrier-protein]:NADP+ oxidoreductase | NADP + D-3-Hydroxydodecanoyl-[acp] <-> H+ + NADPH + 3-oxododecanoyl-acp | cytosol | 2.3.1.86 | NZ_CP032707_1_187914_189416 or NZ_CP032707_1_2546047_2547633 or NZ_CP032707_1_33795_33058 | -
(3R)-3-Hydroxypalmitoyl-[acyl-carrier-protein] hydro-lyase | HMA <-> H2O + (2E)-Tetradecenoyl-[acp] | cytosol | 2.3.1.86 | NZ_CP032707_1_187914_189416 or NZ_CP032707_1_2546047_2547633 or NZ_CP032707_1_980989_981471 | -
Tetradecanoyl-[acyl-carrier protein]:malonyl-CoA C-acyltransferase(decarboxylating, oxoacyl- and enoyl-reducing) | H+ + NADH + (2E)-Tetradecenoyl-[acp] -> NAD + Myristoyl-ACP | cytosol | 2.3.1.86 | NZ_CP032707_1_1225646_1224900 or NZ_CP032707_1_187914_189416 or NZ_CP032707_1_2546047_2547633 | -
Tetradecanoyl-[acyl-carrier protein]:malonyl-[acyl-carrier-protein] C-acyltransferase (decarboxylating) | H+ + Myristoyl-ACP + Malonyl-acyl-carrierprotein- -> CO2 + 3-oxohexadecanoyl-acp + ACP | cytosol | 2.3.1.179, 2.3.1.41 | NZ_CP032707_1_187914_189416 or NZ_CP032707_1_2507340_2506090 or NZ_CP032707_1_2546047_2547633 or NZ_CP032707_1_2792809_2791844 or NZ_CP032707_1_32510_31239 or NZ_CP032707_1_981574_982797 | -
(3R)-3-Hydroxypalmitoyl-[acyl-carrier-protein]:NADP+ oxidoreductase | NADP + R-3-hydroxypalmitoyl-acyl-carrierprotein- <-> H+ + NADPH + 3-oxohexadecanoyl-acp | cytosol | 2.3.1.86 | NZ_CP032707_1_187914_189416 or NZ_CP032707_1_2546047_2547633 or NZ_CP032707_1_33795_33058 | -
acyl-[acyl-carrier-protein]:NAD+ oxidoreductase | H+ + NADH + trans-2,3-Dehydroacyl-[acyl-carrier protein] -> NAD + Acyl-[acyl-carrier protein] | cytosol | 1.3.1.9 | NZ_CP032707_1_1225646_1224900 | -
(3R)-3-Hydroxypalmitoyl-[acyl-carrier protein] hydro-lyase | R-3-hydroxypalmitoyl-acyl-carrierprotein- <-> H2O + 2-Hexadecenoyl-[acyl-carrier protein] | cytosol | 4.2.1.59, 4.2.1.58, 4.2.1.60, 4.2.1.61 | NZ_CP032707_1_980989_981471 | -
rxn07579 | H+ + NADH + (2E)-Octadecenoyl-[acp] -> NAD + Stearoyl-[acyl-carrier protein] | cytosol | 1.3.1.9 | NZ_CP032707_1_1225646_1224900 | -
3-oxoacyl-[acyl-carrier-protein] synthase (n-C12:1) | H+ + Malonyl-acyl-carrierprotein- + cis-dec-3-enoyl-[acyl-carrier protein] -> CO2 + ACP + 3-oxo-cis-dodec-5-enoyl-[acyl-carrier protein] | cytosol | 2.3.1.179, 2.3.1.41 | NZ_CP032707_1_2507340_2506090 or NZ_CP032707_1_32510_31239 or NZ_CP032707_1_981574_982797 | -
3-oxoacyl-[acyl-carrier-protein] reductase (n-C12:1) | H+ + NADPH + 3-oxo-cis-dodec-5-enoyl-[acyl-carrier protein] <-> NADP + (R)-3-hydroxy-cis-dodec-5-enoyl-[acyl-carrier protein] | cytosol | 1.1.1.100 | NZ_CP032707_1_33795_33058 | -
3-hydroxyacyl-[acyl-carrier-protein] dehydratase (n-C12:1) | (R)-3-hydroxy-cis-dodec-5-enoyl-[acyl-carrier protein] -> H2O + trans-3-cis-5-dodecenoyl-[acyl-carrier protein] | cytosol | 4.2.1.59, 4.2.1.58, 4.2.1.60, 4.2.1.61 | NZ_CP032707_1_980989_981471 | -
enoyl-[acyl-carrier-protein] reductase (NADH) (n-C12:1) | H+ + NADH + trans-3-cis-5-dodecenoyl-[acyl-carrier protein] <-> NAD + cis-dodec-5-enoyl-[acyl-carrier protein] | cytosol | 1.3.1.9 | NZ_CP032707_1_1225646_1224900 | -
3-oxoacyl-[acyl-carrier-protein] synthase (n-C14:1) | H+ + Malonyl-acyl-carrierprotein- + cis-dodec-5-enoyl-[acyl-carrier protein] -> CO2 + ACP + 3-oxo-cis-myristol-7-eoyl-[acyl-carrier protein] | cytosol | 2.3.1.179, 2.3.1.41 | NZ_CP032707_1_2507340_2506090 or NZ_CP032707_1_32510_31239 or NZ_CP032707_1_981574_982797 | -
3-oxoacyl-[acyl-carrier-protein] reductase (n-C14:1) | H+ + NADPH + 3-oxo-cis-myristol-7-eoyl-[acyl-carrier protein] <-> NADP + (R)-3-hydroxy-cis-myristol-7-eoyl-[acyl-carrier protein] | cytosol | 1.1.1.100 | NZ_CP032707_1_33795_33058 | -
3-hydroxyacyl-[acyl-carrier-protein] dehydratase (n-C14:1) | (R)-3-hydroxy-cis-myristol-7-eoyl-[acyl-carrier protein] -> H2O + trans-3-cis-7-myristoleoyl-[acyl-carrier protein] | cytosol | 4.2.1.59, 4.2.1.58, 4.2.1.60, 4.2.1.61 | NZ_CP032707_1_980989_981471 | -
enoyl-[acyl-carrier-protein] reductase (NADH) (n-C14:1) | H+ + NADH + trans-3-cis-7-myristoleoyl-[acyl-carrier protein] <-> NAD + Tetradecenoyl-ACP | cytosol | 1.3.1.9 | NZ_CP032707_1_1225646_1224900 | -
3-oxoacyl-[acyl-carrier-protein] synthase (n-C16:1) | H+ + Malonyl-acyl-carrierprotein- + Tetradecenoyl-ACP -> CO2 + ACP + 3-oxo-cis-palm-9-eoyl-[acyl-carrier protein] | cytosol | 2.3.1.179, 2.3.1.41 | NZ_CP032707_1_2507340_2506090 or NZ_CP032707_1_32510_31239 or NZ_CP032707_1_981574_982797 | -
3-oxoacyl-[acyl-carrier-protein] reductase (n-C16:1) | H+ + NADPH + 3-oxo-cis-palm-9-eoyl-[acyl-carrier protein] <-> NADP + (R)-3-hydroxy-cis-palm-9-eoyl-[acyl-carrier protein] | cytosol | 1.1.1.100 | NZ_CP032707_1_33795_33058 | -
3-hydroxyacyl-[acyl-carrier-protein] dehydratase (n-C16:1) | (R)-3-hydroxy-cis-palm-9-eoyl-[acyl-carrier protein] -> H2O + trans-3-cis-9-palmitoleoyl-[acyl-carrier protein] | cytosol | 4.2.1.59, 4.2.1.58, 4.2.1.60, 4.2.1.61 | NZ_CP032707_1_980989_981471 | -
enoyl-[acyl-carrier-protein] reductase (NADH) (n-C16:1) | H+ + NADH + trans-3-cis-9-palmitoleoyl-[acyl-carrier protein] <-> NAD + Hexadecenoyl-ACP | cytosol | 1.3.1.9 | NZ_CP032707_1_1225646_1224900 | -
3-oxoacyl-[acyl-carrier-protein] synthase (n-C18:1) | H+ + Malonyl-acyl-carrierprotein- + Hexadecenoyl-ACP -> CO2 + ACP + 3-oxo-cis-vacc-11-enoyl-[acyl-carrier protein] | cytosol | 2.3.1.179, 2.3.1.41 | NZ_CP032707_1_2507340_2506090 or NZ_CP032707_1_32510_31239 or NZ_CP032707_1_981574_982797 | -
3-oxoacyl-[acyl-carrier-protein] reductase (n-C18:1) | H+ + NADPH + 3-oxo-cis-vacc-11-enoyl-[acyl-carrier protein] <-> NADP + (R)-3-hydroxy-cis-vacc-11-enoyl-[acyl-carrier protein] | cytosol | 1.1.1.100 | NZ_CP032707_1_33795_33058 | -
3-hydroxyacyl-[acyl-carrier-protein] dehydratase (n-C18:1) | (R)-3-hydroxy-cis-vacc-11-enoyl-[acyl-carrier protein] -> H2O + trans-3-cis-11-vacceoyl-[acyl-carrier protein] | cytosol | 4.2.1.59, 4.2.1.58, 4.2.1.60, 4.2.1.61 | NZ_CP032707_1_980989_981471 | -
enoyl-[acyl-carrier-protein] reductase (NADH) (n-C18:1) | H+ + NADH + trans-3-cis-11-vacceoyl-[acyl-carrier protein] <-> NAD + Octadecenoyl-ACP | cytosol | 1.3.1.9 | NZ_CP032707_1_1225646_1224900 | -
beta-ketoacyl-ACP synthase (2) | H+ + Acetyl-CoA + Malonyl-acyl-carrierprotein- -> CO2 + CoA + Acetoacetyl-ACP | cytosol | 2.3.1.180 | NZ_CP032707_1_2792809_2791844 | -
b-ketoacyl synthetase (Iso-C14:0) | 12 H+ + 8 NADPH + 4 Malonyl-acyl-carrierprotein- + Iso-C6:0 ACP -> 4 H2O + 4 CO2 + 8 NADP + 4 ACP + Iso-C14:0 ACP | cytosol | 2.3.1.179, 2.3.1.41 | NZ_CP032707_1_2507340_2506090 or NZ_CP032707_1_32510_31239 or NZ_CP032707_1_981574_982797 | -
b-ketoacyl synthetase (Iso-C15:0) | 12 H+ + 8 NADPH + 4 Malonyl-acyl-carrierprotein- + Iso-C7:0 ACP -> 4 H2O + 4 CO2 + 8 NADP + 4 ACP + iso-C15:0 ACP | cytosol | 2.3.1.179, 2.3.1.41 | NZ_CP032707_1_2507340_2506090 or NZ_CP032707_1_32510_31239 or NZ_CP032707_1_981574_982797 | -
b-ketoacyl synthetase (C15:0) | 15 H+ + 10 NADPH + 5 Malonyl-acyl-carrierprotein- + Fatty Acid (n-C5:0 ACP) -> 5 H2O + 5 CO2 + 10 NADP + 5 ACP + pentadecanoyl-ACP (n-C15:0ACP) | cytosol | 2.3.1.179, 2.3.1.41 | NZ_CP032707_1_2507340_2506090 or NZ_CP032707_1_32510_31239 or NZ_CP032707_1_981574_982797 | -
b-ketoacyl synthetase (Iso-C16:0) | 15 H+ + 10 NADPH + 5 Malonyl-acyl-carrierprotein- + Iso-C6:0 ACP -> 5 H2O + 5 CO2 + 10 NADP + 5 ACP + Iso-C16:0 ACP | cytosol | 2.3.1.179, 2.3.1.41 | NZ_CP032707_1_2507340_2506090 or NZ_CP032707_1_32510_31239 or NZ_CP032707_1_981574_982797 | -
b-ketoacyl synthetase (C17:0) | 18 H+ + 12 NADPH + 6 Malonyl-acyl-carrierprotein- + Fatty Acid (n-C5:0 ACP) -> 6 H2O + 6 CO2 + 12 NADP + 6 ACP + heptadecanoyl-ACP (n-C17:0ACP) | cytosol | 2.3.1.179, 2.3.1.41 | NZ_CP032707_1_2507340_2506090 or NZ_CP032707_1_32510_31239 or NZ_CP032707_1_981574_982797 | -
MALONYL-ACPDECARBOX-RXN | H+ + Malonyl-acyl-carrierprotein- -> CO2 + Acetyl-ACP | cytosol | 2.3.1.179, 2.3.1.41 | NZ_CP032707_1_2507340_2506090 or NZ_CP032707_1_32510_31239 or NZ_CP032707_1_981574_982797 | -

Genes: NZ_CP032707_1_1225646_1224900, NZ_CP032707_1_187914_189416, NZ_CP032707_1_2546047_2547633, NZ_CP032707_1_980989_981471, NZ_CP032707_1_33795_33058, NZ_CP032707_1_2507340_2506090, NZ_CP032707_1_2792809_2791844, NZ_CP032707_1_32510_31239, NZ_CP032707_1_981574_982797